# Phospholipid Biosynthesis CL(16:0/14:0/14:0/19:0cycw7) (SMP0121535, PW122843)

Organism: Pseudomonas aeruginosa
Category: Metabolite Pathway / Metabolic
Propagated by homology from SMP0001224

## Summary
Phospholipids are membrane components in P. aeruginosa. All phospholipids contain sn-glycerol-3-phosphate esterified with fatty acids at the sn-1 and sn-2 positions. The reaction starts from a glycerone phosphate (dihydroxyacetone phosphate) produced in glycolysis. The glycerone phosphate is transformed into an sn-glycerol 3-phosphate (glycerol 3 phosphate) by NADPH-driven glycerol-3-phosphate dehydrogenase. sn-Glycerol 3-phosphate is transformed to a 1-acyl-sn-glycerol 3-phosphate (lysophosphatidic acid). This can be achieved by an sn-glycerol-3-phosphate acyltransferase that interacts either with a long-chain acyl-CoA or with an acyl-[acp]. The 1-acyl-sn-glycerol 3-phosphate is transformed into a 1,2-diacyl-sn-glycerol 3-phosphate (phosphatidic acid) through a 1-acylglycerol-3-phosphate O-acyltransferase. This compound is then converted into a CPD-diacylglycerol through a CTP phosphatidate cytididyltransferase. CPD-diacylglycerol can be transformed either into an L-1-phosphatidylserine or an L-1-phosphatidylglycerol-phosphate through a phosphatidylserine synthase or a phosphatidylglycerophosphate synthase, respectively. The L-1-phosphatidylserine transforms into L-1-phosphatidylethanolamine through a phosphatidylserine decarboxylase. On the other hand, L-1-phosphatidylglycerol-phosphate gets transformed into an L-1-phosphatidyl-glycerol through a phosphatidylglycerophosphatase. These 2 products combine to produce a cardiolipin and an ethanolamine. The L-1 phosphatidyl-glycerol can also interact with cardiolipin synthase resulting in a glycerol and a cardiolipin.

## Reactions
1. Dihydroxyacetone phosphate + Hydrogen Ion + NADPH => NADP + Glycerol 3-phosphate; catalysed by glycerol-3-phosphate dehydrogenase (aerobic); EC 1.1.1.94
2. CDP-DG(14:0/19:0cycw7) + Glycerol 3-phosphate => Cytidine monophosphate + Hydrogen Ion + PGP(14:0/19:0cycw7); EC 2.7.8.5
3. Water + PGP(14:0/19:0cycw7) => PG(14:0/19:0cycw7) + Phosphate; catalysed by phosphatidylglycerophosphatase
4. PG(16:0/14:0) + PG(14:0/19:0cycw7) => Glycerol + CL(16:0/14:0/14:0/19:0cycw7); catalysed by cardiolipin synthase (clsA); EC 2.7.8.-
5. acyl-[acp] + Glycerol 3-phosphate => a holo-[acyl-carrier protein] + LPA(16:0/0:0); catalysed by Glycerol-3-phosphate acyltransferase (plsB); EC 2.3.1.15
6. LPA(16:0/0:0) + acyl-[acp] => a holo-[acyl-carrier protein] + PA(16:0/14:0); EC 2.3.1.51
7. Cytidine triphosphate + Hydrogen Ion + PA(16:0/14:0) => CDP-DG(16:0/14:0) + Pyrophosphate
8. L-Serine + CDP-DG(16:0/14:0) => Cytidine monophosphate + Hydrogen Ion + PS(16:0/14:0)
9. PS(16:0/14:0) + Hydrogen Ion => Carbon dioxide + PE(16:0/14:0); catalysed by Phosphatidylserine decarboxylase proenzyme (psd)
10. PE(16:0/14:0) + PG(14:0/19:0cycw7) => Ethanolamine + CL(16:0/14:0/14:0/19:0cycw7)
11. LPA(16:0/0:0) + Tetradecanoyl-CoA => Coenzyme A + PA(16:0/14:0)
12. Palmityl-CoA + Glycerol 3-phosphate => Coenzyme A + LPA(16:0/0:0); catalysed by Glycerol-3-phosphate acyltransferase (plsB)

## Linked pathways
Glycolysis and Pyruvate Dehydrogenase (SMP0000807) via Dihydroxyacetone phosphate

## Proteins
Cardiolipin synthase A (clsA, B7V5T6); acyl-[acp]; Phosphatidylserine decarboxylase proenzyme (psd, A6VD70); Glycerol-3-phosphate acyltransferase (plsB, B7V2U0)

## Metabolites
CDP-DG(14:0/19:0cycw7); CDP-DG(16:0/14:0); CL(16:0/14:0/14:0/19:0cycw7); Carbon dioxide; Coenzyme A; Cytidine monophosphate; Cytidine triphosphate; Dihydroxyacetone phosphate; Ethanolamine; Glycerol; Glycerol 3-phosphate; Hydrogen Ion; L-Serine; LPA(16:0/0:0); NADP; NADPH; PA(16:0/14:0); PE(16:0/14:0); PG(14:0/19:0cycw7); PG(16:0/14:0); PGP(14:0/19:0cycw7); PS(16:0/14:0); Palmityl-CoA; Phosphate; Pyrophosphate; Tetradecanoyl-CoA; Water; a holo-[acyl-carrier protein]

## References
PMID 17038190, PMID 28767643, PMID 8654980, PMID 10984043, PMID 19047519